Porphyrin and chlorophyll metabolism in Helicobacter hepaticus (strain ATCC 51449 / 3B1)
Subsystem of Path2Models BMID000000141955, a genome-scale metabolic model of Helicobacter hepaticus (strain ATCC 51449 / 3B1). It holds 13 reactions and 23 genes.
The model assigns no subsystems; reactions are grouped by the KEGG pathway of their KEGG reaction, so a group may be only a fragment of its pathway. Arrows are two-way because the pipeline did not curate directions.

reaction | equation | compartment | EC | gene rule | PMID
MNXR55401_i: protoheme ferro-lyase (protoporphyrin-forming) | 2 H(+) + heme b <-> Fe(2+) + Protoporphyrin | intracellular | 4.99.1.1 | HH0996 or HH1341 or MetaCyc_GHUA_1031_MONOMER | -
MNXR2250_i: Fe(II):oxygen oxidoreductase | 4 H(+) + 4 Fe(2+) + dioxygen <-> 4 Fe(3+) + 2 H2O | intracellular | 1.16.3.1 | HH1334 | -
MNXR56673_i: protoporphyrinogen-IX:oxygen oxidoreductase | 3 hydrogen peroxide + Protoporphyrin <-> protoporphyrinogen(2-) + 3 dioxygen | intracellular | 1.3.3.4 | MetaCyc_GHUA_1757_MONOMER | -
MNXR1272_i: Coproporphyrinogen:oxygen oxidoreductase(decarboxylating) | 2 H(+) + dioxygen + coproporphyrinogen III(4-) <-> 2 CO(2) + 2 H2O + protoporphyrinogen(2-) | intracellular | 1.3.3.3 | HH0615 or HH0975 or MetaCyc_GHUA_636_MONOMER or MetaCyc_GHUA_1005_MONOMER | -
MNXR1273_i: coproporphyrinogen-III:S-adenosyl-L-methionine oxidoreductase(decarboxylating) | 2 CO(2) + 2 5'-deoxyadenosine + protoporphyrinogen(2-) + 2 L-methionine zwitterion <-> 2 S-adenosyl-L-methionine + coproporphyrinogen III(4-) | intracellular | 1.3.99.22 | HH0615 or HH0975 or MetaCyc_GHUA_636_MONOMER or MetaCyc_GHUA_1005_MONOMER | -
MNXR5288_i: Uroporphyrinogen-III carboxy-lyase | 4 H(+) + uroporphyrinogen III(8-) <-> 4 CO(2) + coproporphyrinogen III(4-) | intracellular | 4.1.1.37 | HH1873 or MetaCyc_GHUA_1914_MONOMER | -
MNXR5289_i: Uroporphyrinogen I carboxy-lyase | 4 H(+) + uroporphyrinogen I <-> 4 CO(2) + coproporphyrinogen I | intracellular | 4.1.1.37 | HH1873 or MetaCyc_GHUA_1914_MONOMER | -
MNXR5287_i: Hydroxymethylbilane hydro-lyase(cyclizing) | H2O + uroporphyrinogen III(8-) <-> preuroporphyrinogen(8-) | intracellular | 4.2.1.75 | HH0104 | -
MNXR2980_i: porphobilinogen:(4-[2-carboxyethyl]-3-[carboxymethyl]pyrrol-2-yl)methyltransferase (hydrolysing) | H2O + 4 porphobilinogen(1-) <-> 4 NH4(+) + preuroporphyrinogen(8-) | intracellular | 2.5.1.61, 4.2.1.24, 4.3.1.8 | HH1727 | -
MNXR4380_i: 5-aminolevulinate hydro-lyase (adding 5-aminolevulinate and cyclizing; porphobilinogen-forming) | H(+) + 2 H2O + porphobilinogen(1-) <-> 2 5-aminolevulinate | intracellular | 4.2.1.24 | HH1606 or MetaCyc_GHUA_1645_MONOMER | -
MNXR2422_i: (S)-4-Amino-5-oxopentanoate 4,5-aminomutase | 5-aminolevulinate <-> (S)-4-amino-5-oxopentanoic acid zwitterion | intracellular | 5.4.3.8 | HH0964 or MetaCyc_GHUA_993_MONOMER | -
MNXR48203_i: L-glutamate-semialdehyde: NADP+ oxidoreductase(L-glutamyl-tRNA(Glu)-forming) | H(+) + NADPH + L-glutamyl-tRNA(Glu) <-> (S)-4-amino-5-oxopentanoic acid zwitterion + NADP(+) + tRNA(Glu) | intracellular | 1.2.1.70 | HH1725 or MetaCyc_GHUA_1765_MONOMER | -
MNXR48752_i: L-glutamate:tRNA(Glu) ligase (AMP-forming) | ATP + L-glutamate + tRNA(Glu) <-> diphosphate(3-) + AMP + L-glutamyl-tRNA(Glu) | intracellular | 6.1.1.17, 6.1.1.24 | HH0582 or HH0926 or MetaCyc_GHUA_600_MONOMER or MetaCyc_GHUA_954_MONOMER | -